AGORA2 Bacillus thuringiensis BMB171: Vitamin B12 metabolism
Organism: Bacillus thuringiensis BMB171
13 reactions and 9 genes.

1. Cobinamide adenyltransferase, EC 2.5.1.17
   ATP + Cobinamide + H+ <-> Adenosyl cobinamide + triphosphate(5-)  (cytosol)
   MetaNetX MNXR81868

2. Adenosyl cobinamide kinase, EC 2.7.1.156
   Adenosyl cobinamide + ATP -> Adenosyl cobinamide phosphate + ADP + H+  (cytosol)
   MetaNetX MNXR81559

3. Adenosyl cobinamide phosphate guanyltransferase, EC 2.7.1.156
   Adenosyl cobinamide phosphate + GTP + H+ -> Adenosine-GDP-cobinamide + Diphosphate  (cytosol)
   MetaNetX MNXR356

4. Adenosylcobalamin 5-phosphate synthase, EC 3.1.3.73
   Adenosine-GDP-cobinamide + N1-(alpha-D-ribosyl)-5,6-dimethylbenzimidazole -> Adenosylcobalamin + GMP + H+  (cytosol)
   MetaNetX MNXR81563

5. precorrin-3B C17-methyltransferase, EC 2.1.1.131
   S-Adenosyl-L-methionine + cobalt-precorrin 3 -> S-Adenosyl-L-homocysteine + cobalt-precorrin 4  (cytosol)
   Genes: 714359.3.5677_9.peg
   MetaNetX MNXR68567

6. S adenosyl L methionine precorrin 1 C methyltransferase
   S-Adenosyl-L-methionine + Precorrin 1 <-> S-Adenosyl-L-homocysteine + dihydrosirohydrochlorin  (cytosol)
   Genes: BMB171_RS07210 or BMB171_RS10580
   MetaNetX MNXR6043

7. S adenosyl L methionine uroporphyrinogen III C methyltransferase
   S-Adenosyl-L-methionine + Uroporphyrinogen III <-> S-Adenosyl-L-homocysteine + H+ + Precorrin 1  (cytosol)
   Genes: BMB171_RS10580 or BMB171_RS07210
   MetaNetX MNXR5475

8. sirohydrochlorin dehydrogenase (NAD), EC 1.3.1.76, 2.1.1.107
   dihydrosirohydrochlorin + NAD+ -> H+ + NADH + sirohydrochlorin  (cytosol)
   Genes: 714359.3.1361_2.peg or 714359.3.1363_1.peg or 714359.3.2039_1.peg or 714359.3.2041_2.peg
   MetaNetX MNXR69898

9. sirohydrochlorin ferrochelatase, EC 2.1.1.107, 1.3.1.76, 4.99.1.4
   Fe2+ + sirohydrochlorin -> 3 H+ + Siroheme  (cytosol)
   MetaNetX MNXR69900

10. Oxygen Independent coproporphyrinogen-III oxidase, EC 1.3.99.22
   2 S-Adenosyl-L-methionine + Coproporphyrinogen III -> 2 CO2 + 2 5-Deoxyadenosine + 2 L-methionine + Protoporphyrinogen IX  (cytosol)
   Genes: BMB171_RS04490
   MetaNetX MNXR1273

11. cob(I)yrinic acid a,c-diamide adenosyltransferase, EC 2.5.1.17
   ATP + Cob(I)yrinate a,c diamide + H+ -> Adenosyl cobyrinate diamide + triphosphate(5-)  (cytosol)
   Genes: 714359.3.1412_31.peg
   MetaNetX MNXR82082

12. precorrin-3B C17-methyltransferase, EC 2.1.1.131
   S-Adenosyl-L-methionine + Precorrin 3B -> S-Adenosyl-L-homocysteine + 3 H+ + Precorrin 4  (cytosol)
   Genes: 714359.3.5677_9.peg
   MetaNetX MNXR4114

13. alpha-ribazole 5-phosphate phosphatase, EC 3.1.3.-
   N1-(5-Phospho-alpha-D-ribosyl)-5,6-dimethylbenzimidazole + H2O -> phosphate + N1-(alpha-D-ribosyl)-5,6-dimethylbenzimidazole  (cytosol)
   MetaNetX MNXR4671